One subsystem of KBase model GCF_000178835.2, a genome-scale metabolic model of Cellulosilyticum lentocellum DSM 5427: 3 reactions and 3 genes.
The model file names no subsystems; reactions are grouped by the subsystem or pathway that their identifiers have in BiGG, VMH, KEGG or MetaCyc, so a group may be only a fragment of its pathway.

1. UDP-N-acetylmuramate:L-alanine ligase (ADP-forming), EC 6.3.2.8
   ATP + L-Alanine + UDP-MurNAc -> ADP + Phosphate + H+ + UDP-N-acetylmuramoyl-L-alanine  (cytosol)
   Genes: CLOLE_RS05650

2. UDP-N-acetylmuramoyl-L-alanine:D-glutamate ligase(ADP-forming), EC 6.3.2.9
   ATP + D-Glutamate + UDP-N-acetylmuramoyl-L-alanine -> ADP + Phosphate + H+ + UDP-N-acetylmuramoyl-L-alanyl-D-glutamate  (cytosol)
   Genes: CLOLE_RS11735

3. glutamate racemase, EC 5.1.1.3
   L-Glutamate <-> D-Glutamate  (cytosol)
   Genes: CLOLE_RS08545

Subsystem: D-Glutamine and D-glutamate metabolism